A KEGG organism pathway
Organism: Pseudoalteromonas sp. R3 (Prokaryotes > Bacteria > other Gammaproteobacteria > Pseudoalteromonas)
Derived from the reference map by orthology, which does not show that the pathway is active here.

[Genes]
* ELR70_22595: D-alanine--D-alanine ligase [K01921; EC 6.3.2.4]
* alr (ELR70_06190): (GenBank) alanine racemase [K01775; EC 5.1.1.1]
* murF (ELR70_22625): (GenBank) UDP-N-acetylmuramoyl-tripeptide--D-alanyl-D-alanine ligase [K01929; EC 6.3.2.10]
* ELR70_22620: phospho-N-acetylmuramoyl-pentapeptide-transferase [K01000; EC 2.7.8.13]
* murG (ELR70_22605): (GenBank) undecaprenyldiphospho-muramoylpentapeptide beta-N-acetylglucosaminyltransferase [K02563; EC 2.4.1.227]

The pathway described above: Vancomycin resistance - Pseudoalteromonas sp. R3
KEGG pathway psrr01502
Class: Human Diseases > Drug resistance: antimicrobial
